A KEGG organism pathway
Organism: Salmonella enterica subsp. enterica serovar Paratyphi A ATCC9150 (Prokaryotes > Bacteria > Enterobacteria > Salmonella)
Projected from a reference pathway through KEGG orthologs, so not all of it need apply to this organism.

Reactions
- 2,5-Dichloro-carboxymethylenebut-2-en-4-olide => 2,5-Dichloro-4-oxohex-2-enedioate. 2,5-Dichloro-carboxymethylenebut-2-en-4-olide + H2O <=> 2,5-Dichloro-4-oxohex-2-enedioate (R06835, EC 3.1.1.45). Catalysed by carboxymethylenebutenolidase: ysgA (SPA3808).
- cis-2-Chloro-4-carboxymethylenebut-2-en-1,4-olide => 2-Chloromaleylacetate. cis-2-Chloro-4-carboxymethylenebut-2-en-1,4-olide + H2O <=> 2-Chloromaleylacetate (R05511, EC 3.1.1.45). Catalysed by carboxymethylenebutenolidase: ysgA.
- trans-4-Carboxymethylenebut-2-en-4-olide => 2-Maleylacetate. trans-4-Carboxymethylenebut-2-en-4-olide + H2O <=> 2-Maleylacetate (R06838, EC 3.1.1.45). Catalysed by carboxymethylenebutenolidase: ysgA.
- cis-4-Carboxymethylenebut-2-en-4-olide => 2-Maleylacetate. cis-4-Carboxymethylenebut-2-en-4-olide + H2O <=> 2-Maleylacetate (R03893, EC 3.1.1.45). Catalysed by carboxymethylenebutenolidase: ysgA.
- Protoanemonin => cis-Acetylacrylate. Protoanemonin + H2O <=> cis-Acetylacrylate (R05510, EC 3.1.1.45). Catalysed by carboxymethylenebutenolidase: ysgA.
- 2,3,5-Trichlorodienelactone => 2,3,5-Trichloromaleylacetate. 2,3,5-Trichlorodienelactone + H2O <=> 2,3,5-Trichloromaleylacetate (R09136, EC 3.1.1.45). Catalysed by carboxymethylenebutenolidase: ysgA.

This pathway is Chlorocyclohexane and chlorobenzene degradation - Salmonella enterica subsp. enterica serovar Paratyphi A ATCC9150.
KEGG pathway spt00361
Class: Metabolism > Xenobiotics biodegradation and metabolism
